# Sulfur cycle - Streptomyces tubbatahanensis
KEGG pathway stub01320
Organism: Streptomyces tubbatahanensis (Prokaryotes > Bacteria > Actinomycetota > Streptomyces)
The steps and any description are KEGG's general ones. This genome's genes are matched to them by orthology.
Class: Pathway map

Assimilatory sulfate reduction, sulfate => H2S (module M00176, complete in this genome)
(1) Sulfate => Adenylyl sulfate. ATP + Sulfate <=> Diphosphate + Adenylyl sulfate (R00529, EC 2.7.7.4). Catalysed by sulfate adenylyltransferase subunit 1: MMF93_26345; sulfate adenylyltransferase subunit 2: cysD (MMF93_26350).
(2) Adenylyl sulfate => 3'-Phosphoadenylyl sulfate. ATP + Adenylyl sulfate <=> ADP + 3'-Phosphoadenylyl sulfate (R00509, EC 2.7.1.25). Catalysed by adenylylsulfate kinase: cysC (MMF93_26355).
(3) 3'-Phosphoadenylyl sulfate => Sulfite. Thioredoxin + 3'-Phosphoadenylyl sulfate <=> Thioredoxin disulfide + Sulfite + Adenosine 3',5'-bisphosphate (R02021, EC 1.8.4.8). Catalysed by phosphoadenosine phosphosulfate reductase: MMF93_26360.
(4) Sulfite => Hydrogen sulfide. Hydrogen sulfide + 6 Oxidized ferredoxin + 3 H2O <=> Sulfite + 6 Reduced ferredoxin + 6 H+ (R00859, EC 1.8.7.1). Catalysed by sulfite reductase (ferredoxin): MMF93_26370.

Further reactions
- Hydrogen sulfide => L-Cysteine. O-Acetyl-L-serine + Hydrogen sulfide <=> L-Cysteine + Acetate (R00897, EC 2.5.1.47). Catalysed by cysteine synthase: MMF93_03190.

Other genes on the map
- MMF93_20210: DoxX family membrane protein [K16937; EC 1.8.5.2]

Modules complete in this genome
- Assimilatory sulfate reduction, sulfate => H2S (M00176)
